Sulfur metabolism - Heyndrickxia coagulans 36D1
KEGG pathway bag00920
Organism: Heyndrickxia coagulans 36D1 (Prokaryotes > Bacteria > Bacilli > Heyndrickxia)
Derived from the reference map by orthology, which does not show that the pathway is active here.
Class: Metabolism > Energy metabolism

Sulfur is an essential element for life and the metabolism of organic sulfur compounds plays an important role in the global sulfur cycle. Sulfur occurs in various oxidation states ranging from +6 in sulfate to -2 in sulfide (H2S). Sulfate reduction can occur in both an energy consuming assimilatory pathway and an energy producing dissimilatory pathway. The assimilatory pathway, which is found in a wide range of organisms, produces reduced sulfur compounds for the biosynthesis of S-containing amino acids and does not lead to direct excretion of sulfide. In the dissimilatory pathway, which is restricted to obligatory anaerobic bacterial and archaeal lineages, sulfate (or sulfur) is the terminal electron acceptor of the respiratory chain producing large quantities of inorganic sulfide. Both pathways start from the activation of sulfate by reaction with ATP to form adenylyl sulfate (APS). In the assimilatory pathway APS is converted to 3'-phosphoadenylyl sulfate (PAPS) and then reduced to sulfite, and sulfite is further reduced to sulfide by the assimilatory sulfite reductase. In the dissimilatory pathway APS is directly reduced to sulfite, and sulfite is further reduced to sulfide by the dissimilatory sulfite reductase. The capacity for oxidation of sulfur is quite widespread among bacteria and archaea, comprising phototrophs and chemolithoautotrophs. The SOX (sulfur-oxidation) system is a well-known sulfur oxidation pathway and is found in both photosynthetic and non-photosynthetic sulfur-oxidizing bacteria. Green sulfur bacteria and purple sulfur bacteria carry out anoxygenic photosynthesis with reduced sulfur compounds such as sulfide and elemental sulfur, as well as thiosulfate (in some species with the SOX system), as the electron donor for photoautotrophic growth. In some chemolithoautotrophic sulfur oxidizers (such as Thiobacillus denitrificans), it has been suggested that dissimilatory sulfur reduction enzymes operate in the reverse direction, forming a sulfur oxidation pathway from sulfite to APS and then to sulfate.

[Assimilatory sulfate reduction, sulfate => H2S (module M00176, complete in this genome)]
1. Sulfate <=> Adenylyl sulfate. ATP + Sulfate <=> Diphosphate + Adenylyl sulfate (R00529, EC 2.7.7.4). Catalysed by sulfate adenylyltransferase: Bcoa_1127.
2. Adenylyl sulfate => 3'-Phosphoadenylyl sulfate. ATP + Adenylyl sulfate <=> ADP + 3'-Phosphoadenylyl sulfate (R00509, EC 2.7.1.25). Catalysed by adenylylsulfate kinase: Bcoa_1126.
3. 3'-Phosphoadenylyl sulfate => Sulfite. Thioredoxin + 3'-Phosphoadenylyl sulfate <=> Thioredoxin disulfide + Sulfite + Adenosine 3',5'-bisphosphate (R02021, EC 1.8.4.8). Catalysed by phosphoadenosine phosphosulfate reductase: Bcoa_0998.
4. Sulfite <=> Hydrogen sulfide. Hydrogen sulfide + 3 NADP+ + 3 H2O <=> Sulfite + 3 NADPH + 3 H+ (R00858, EC 1.8.1.2). Catalysed by sulfite reductase (NADPH) flavoprotein alpha-component: Bcoa_3120; sulfite reductase (NADPH) hemoprotein beta-component: Bcoa_3119.

[Cysteine biosynthesis, serine => cysteine (module M00021, complete in this genome)]
1. L-Serine => O-Acetyl-L-serine. L-Serine + Acetyl-CoA <=> O-Acetyl-L-serine + CoA (R00586, EC 2.3.1.30). Catalysed by serine O-acetyltransferase: Bcoa_1187.
2. O-Acetyl-L-serine + Hydrogen sulfide => L-Cysteine. O-Acetyl-L-serine + Hydrogen sulfide <=> L-Cysteine + Acetate (R00897, EC 2.5.1.47). Catalysed by cysteine synthase: Bcoa_1225.

[Further reactions]
* Thiosulfate => Tetrathionate. 2 Thiosulfate + Decylubiquinone <=> Tetrathionate + Decylubiquinol (R07177, EC 1.8.5.2). Catalysed by thiosulfate dehydrogenase (quinone) large subunit: Bcoa_1926.
* 3'-Phosphoadenylyl sulfate => Adenylyl sulfate. 3'-Phosphoadenylyl sulfate + H2O <=> Adenylyl sulfate + Orthophosphate (R00508, EC 3.1.3.7). Catalysed by bifunctional oligoribonuclease and PAP phosphatase NrnA: Bcoa_2509.
* O-Succinyl-L-homoserine + Hydrogen sulfide => Succinate + L-Homocysteine. O-Succinyl-L-homoserine + Hydrogen sulfide <=> L-Homocysteine + Succinate (R01288, EC 2.5.1.48). Catalysed by cystathionine gamma-synthase: Bcoa_0683.
* L-Homocysteine => Hydrogen sulfide. L-Homocysteine + H2O <=> Hydrogen sulfide + Ammonia + 2-Oxobutanoate (R01283, EC 4.4.1.2). Catalysed by cystathionine gamma-lyase / homocysteine desulfhydrase: Bcoa_1961.
* L-Homoserine => O-Succinyl-L-homoserine. Succinyl-CoA + L-Homoserine <=> CoA + O-Succinyl-L-homoserine (R01777, EC 2.3.1.46). Catalysed by homoserine O-succinyltransferase/O-acetyltransferase: Bcoa_0534.
* Alkanesulfonate => Sulfite. Alkanesulfonate + Reduced FMN + Oxygen <=> Aldehyde + FMN + Sulfite + H2O (R07210, EC 1.14.14.5). Catalysed by FMN reductase: Bcoa_0585, Bcoa_1704, Bcoa_2162; alkanesulfonate monooxygenase: Bcoa_1701.
* Methanesulfonic acid => Sulfite. Methanesulfonic acid + Reduced FMN + Oxygen <=> FMN + Sulfite + H2O + Formaldehyde (R10206, EC 1.14.14.34, 1.14.14.5). Catalysed by FMN reductase: Bcoa_0585, Bcoa_1704, Bcoa_2162; alkanesulfonate monooxygenase: Bcoa_1701.

[Other genes on the map]
* Bcoa_1700: aliphatic sulfonates family ABC transporter, periplasmic ligand-binding protein [K15553]
* Bcoa_2127: aliphatic sulfonates family ABC transporter, periplasmic ligand-binding protein [K15553]
* Bcoa_1702: ABC-type transporter, integral membrane subunit [K15554]
* Bcoa_2126: ABC-type transporter, integral membrane subunit [K15554]
* Bcoa_1703: ABC transporter related protein [K15555; EC 7.6.2.14]
* Bcoa_2125: ABC transporter related protein [K15555; EC 7.6.2.14]

[Compounds on the reference map, across all species]
Acetate; Succinate; 3'-Phosphoadenylyl sulfate; Adenosine 3',5'-bisphosphate; Sulfate; L-Serine; Acetaldehyde; Sulfur; Sulfite; L-Cysteine; L-Homocysteine; Adenylyl sulfate; Taurine; L-Homoserine; Hydrogen sulfide; Thiosulfate; Methanethiol; Dimethyl sulfide; O-Acetyl-L-serine; O-Succinyl-L-homoserine; Trithionate; Tetrathionate; 2-(Methylthio)ethanesulfonate; S,S-Dimethyl-beta-propiothetin; 3-(Methylthio)propanoate; Dimethyl sulfone; Dimethyl sulfoxide; Methanesulfonic acid; Alkanesulfonate; S-Sulfanylglutathione; Polysulfide; 3-(Methylthio)propanoyl-CoA; 3-(Methylthio)acryloyl-CoA; Protein-trisulfide

[Modules complete in this genome]
* Cysteine biosynthesis, serine => cysteine (M00021)
* Assimilatory sulfate reduction, sulfate => H2S (M00176)

[Related pathways]
* Glycine, serine and threonine metabolism; Cysteine and methionine metabolism; Methane metabolism; Other carbon fixation pathways
